One subsystem of AGORA2 Vibrio mimicus MB 451, a genome-scale metabolic model of Vibrio mimicus MB 451, version 2.01: 27 reactions and 24 genes.

1. oxidoreductase, EC 1.14.13.-
   2-Octaprenyl-3-methyl-6-methoxy-1,4-benzoquinone + Nicotinamide adenine dinucleotide phosphate - reduced + O2 => Water + Nicotinamide adenine dinucleotide phosphate + 2-Octaprenyl-3-methyl-5-hydroxy-6-methoxy-1,4-benzoquinone  (cytosol)
   Genes: 675806.3.1748_16.peg

2. 3-demethylubiquinone-9 3-o-methyltransferase, EC 2.1.1.64
   S-Adenosyl-L-methionine + 2-Octaprenyl-3-methyl-5-hydroxy-6-methoxy-1,4-benzoquinone <=> S-Adenosyl-L-homocysteine + Ubiquinone-8  (cytosol)
   Genes: 675806.3.1430_11.peg or 675806.3.1430_11.peg

3. S-adenosylmethione:2-demthylmenaquinone methyltransferase (menaquinone 8)
   2-Demethylmenaquinone 8 + S-Adenosyl-L-methionine <=> S-Adenosyl-L-homocysteine + proton + Menaquinone 8  (cytosol)
   Genes: 675806.3.2591.peg

4. 2-heptaprenyl-1,4-naphthoquinone methyltransferase (EC 2.1.1.163), EC 2.1.1.-
   S-Adenosyl-L-methionine + Demethylphylloquinone <=> S-Adenosyl-L-homocysteine + proton + phylloquinone  (cytosol)
   Genes: g.2920.peg.1663

5. S-adenosylmethione:2-demthylmenaquinole methyltransferase (menaquinone 8), EC 2.1.1.163
   2-Demethylmenaquinol 8 + S-Adenosyl-L-methionine => S-Adenosyl-L-homocysteine + proton + Menaquinol 8  (cytosol)
   Genes: 675806.3.peg.2591

6. Chorismate pyruvate lyase, EC 4.1.3.40
   chorismate => 4-hydroxybenzoate + Pyruvate  (cytosol)
   Genes: 675806.3.2602_1.peg

7. Hydroxybenzoate octaprenyltransferase, EC 2.5.1.39
   4-hydroxybenzoate + all-trans-Octaprenyl diphosphate => 3-Octaprenyl-4-hydroxybenzoate + Diphosphate  (cytosol)
   Genes: 675806.3.2601_4.peg

8. Octaprenyl-hydroxybenzoate decarboxylase, EC 4.1.1.-
   3-Octaprenyl-4-hydroxybenzoate + proton => 2-Octaprenylphenol + Carbon dioxide  (cytosol)
   Genes: 675806.3.2320_6.peg

9. R04987, EC 1.14.13.-
   2-Octaprenylphenol + proton + Nicotinamide adenine dinucleotide phosphate - reduced + O2 => 2-Octaprenyl-6-hydroxyphenol + Water + Nicotinamide adenine dinucleotide phosphate  (cytosol)
   Genes: 675806.3.272.peg

10. 2-octaprenyl-6-hydroxyphenol methylase, EC 2.1.1.222, 2.1.1.64
   2-Octaprenyl-6-hydroxyphenol + S-Adenosyl-L-methionine => 2-Octaprenyl-6-methoxyphenol + S-Adenosyl-L-homocysteine + proton  (cytosol)
   Genes: 675806.3.1430_11.peg or 675806.3.1430_11.peg

11. 2-octaprenyl-6-methoxyphenol hydroxylase, EC 1.14.13.-
   2-Octaprenyl-6-methoxyphenol + O2 => 2-Octaprenyl-6-methoxy-1,4-benzoquinone + Water  (cytosol)
   Genes: 675806.3.271.peg

12. 2-octaprenyl-6-methoxyphenol hydroxylase
   2-Octaprenyl-6-methoxyphenol + 0.5 O2 => 2-Octaprenyl-6-methoxy-1,4-benzoquinol  (cytosol)
   Genes: 675806.3.peg.271

13. 2-Octaprenyl-6-methoxy-benzoquinol methylase, EC 2.1.1.201
   2-Octaprenyl-6-methoxy-1,4-benzoquinol + S-Adenosyl-L-methionine => 2-Octaprenyl-3-methyl-6-methoxy- 1,4-benzoquinol + S-Adenosyl-L-homocysteine + proton  (cytosol)
   Genes: 675806.3.peg.2591

14. 2-Octaprenyl-3-methyl-6-methoxy-1,4-benzoquinol hydroxylase
   2-Octaprenyl-3-methyl-6-methoxy- 1,4-benzoquinol + 0.5 O2 => 2-Octaprenyl-3-methyl-5-hydroxy-6-methoxy-1,4-benzoquinol  (cytosol)
   Genes: 675806.3.peg.1748 or 675806.3.peg.272

15. 3-Dimethylubiquinonol 3-methyltransferase, EC 2.1.1.64
   2-Octaprenyl-3-methyl-5-hydroxy-6-methoxy-1,4-benzoquinol + S-Adenosyl-L-methionine => S-Adenosyl-L-homocysteine + proton + Ubiquinol-8  (cytosol)
   Genes: 675806.3.peg.1430

16. 2-octaprenyl-6-methoxyphenol hydroxylase (anaerobic), EC 1.14.13.-
   2-Octaprenyl-6-methoxyphenol + 2 ATP + 3 Water + Nicotinamide adenine dinucleotide => 2-Octaprenyl-6-methoxy-1,4-benzoquinol + 2 ADP + 3 proton + Nicotinamide adenine dinucleotide - reduced + 2 hydrogenphosphate  (cytosol)

17. 2-Octaprenylphenol hydroxylase
   2-Octaprenylphenol + 0.5 O2 => 2-Octaprenyl-6-hydroxyphenol  (cytosol)
   Genes: 675806.3.peg.2593

18. 2-Octaprenylphenol hydroxylase (anaerobic)
   2-Octaprenylphenol + 2 ATP + 3 Water + Nicotinamide adenine dinucleotide => 2-Octaprenyl-6-hydroxyphenol + 2 ADP + 3 proton + Nicotinamide adenine dinucleotide - reduced + 2 hydrogenphosphate  (cytosol)

19. isochorismate synthase, EC 5.4.99.6
   chorismate <=> Isochorismate  (cytosol)
   Genes: 675806.3.738.peg

20. 2-succinyl-5-enolpyruvyl-6-hydroxy-3-cyclohexene-1-carboxylic-acid synthase, EC 2.2.1.9
   2-Oxoglutarate + proton + Isochorismate => 2-Succinyl-5-enolpyruvyl-6-hydroxy-3-cyclohexene-1-carboxylate + Carbon dioxide  (cytosol)
   Genes: 675806.3.739.peg

21. 2-succinyl-6-hydroxy-2,4-cyclohexadiene-1-carboxylate synthase, EC 4.2.99.20
   2-Succinyl-5-enolpyruvyl-6-hydroxy-3-cyclohexene-1-carboxylate => 2-Succinyl-6-hydroxy-2,4-cyclohexadiene-1-carboxylate + Pyruvate  (cytosol)
   Genes: 675806.3.740.peg

22. O-succinylbenzoate-CoA synthase, EC 4.2.1.-
   2-Succinyl-6-hydroxy-2,4-cyclohexadiene-1-carboxylate => Water + o-Succinylbenzoate  (cytosol)
   Genes: 675806.3.742.peg

23. o-succinylbenzoate-CoA ligase, EC 6.2.1.26
   ATP + Coenzyme A + o-Succinylbenzoate => AMP + Diphosphate + O-Succinylbenzoyl-CoA  (cytosol)
   Genes: 675806.3.743.peg

24. 1,4-dihydroxy-2-naphthoyl-CoA synthase
   proton + O-Succinylbenzoyl-CoA => 1,4-Dihydroxy-2-naphthoyl-CoA + Water  (cytosol)
   Genes: 675806.3.peg.741

25. 1,4-dihydroxy-2-naphthoyl-CoA hydrolase
   1,4-Dihydroxy-2-naphthoyl-CoA + Water => Coenzyme A + 1,4-Dihydroxy-2-naphthoate + proton  (cytosol)
   Genes: 675806.3.3566.peg

26. 1,4-dihydroxy-2-naphthoate octaprenyltransferase
   1,4-Dihydroxy-2-naphthoate + all-trans-Octaprenyl diphosphate => 2-Demethylmenaquinone 8 + Carbon dioxide + proton + Diphosphate  (cytosol)
   Genes: 675806.3.79.peg

27. naphthoate synthase, EC 4.1.3.36
   O-Succinylbenzoyl-CoA => Coenzyme A + 1,4-Dihydroxy-2-naphthoate  (cytosol)
   Genes: 675806.3.741.peg

Genes: 675806.3.1748_16.peg, 675806.3.271.peg, 675806.3.peg.2591, 675806.3.2591.peg, 675806.3.2602_1.peg, 675806.3.79.peg, 675806.3.peg.741, 675806.3.peg.1430, 675806.3.1430_11.peg, 675806.3.2601_4.peg, 675806.3.738.peg, 675806.3.3566.peg, 675806.3.272.peg, 675806.3.741.peg, 675806.3.peg.1748, 675806.3.peg.272, 675806.3.peg.271, 675806.3.2320_6.peg, 675806.3.peg.2593, g.2920.peg.1663, 675806.3.739.peg, 675806.3.740.peg, 675806.3.743.peg, 675806.3.742.peg

Subsystem: Ubiquinone and other terpenoid-quinone biosynthesis